Cysteine Metabolism in Achromobacter xylosoxidans
Subsystem of Achromobacter xylosoxidans HH1101_G1394 (cristalzucsd/Achromobacter_xylosoxidans), a genome-scale metabolic model of Achromobacter xylosoxidans. It holds 13 reactions and 31 genes.
The model file names no subsystems; reactions are grouped by the subsystem or pathway that their identifiers have in BiGG, VMH, KEGG or MetaCyc, so a group may be only a fragment of its pathway.

1. Sulfate adenyltransferase, EC 2.7.7.4
   ATP + H2O + Sulfate + GTP => Phosphate + GDP + Diphosphate + Adenosine 5'-phosphosulfate  (cytoplasm)
   Genes: fig|222.470.peg.3601 and fig|222.470.peg.3602

2. Adenylyl-sulfate kinase, EC 2.7.1.25
   ATP + Adenosine 5'-phosphosulfate => H+ + ADP + 3'-Phosphoadenylyl sulfate  (cytoplasm)

3. Phosphoadenylyl-sulfate reductase (thioredoxin), EC 1.8.4.8
   3'-Phosphoadenylyl sulfate + Reduced thioredoxin => 2 H+ + Sulfite + Oxidized thioredoxin + Adenosine 3',5'-bisphosphate  (cytoplasm)
   Genes: (fig|222.470.peg.3600 and fig|222.470.peg.3910) or fig|222.470.peg.5755

4. 3',5'-bisphosphate nucleotidase, EC 3.1.3.7, 3.1.3.97
   Adenosine 3',5'-bisphosphate + H2O => Phosphate + AMP  (cytoplasm)

5. Sulfite reductase (NADPH2), EC 1.8.1.2
   5 H+ + Sulfite + 3 Nicotinamide adenine dinucleotide phosphate - reduced => Hydrogen sulfide + 3 Nicotinamide adenine dinucleotide phosphate + 3 H2O  (cytoplasm)
   Genes: fig|222.470.peg.2477

6. Cysteine synthase, EC 2.5.1.47, 2.5.1.65
   Hydrogen sulfide + O-Acetyl-L-serine => Acetate + H+ + L-Cysteine  (cytoplasm)
   Genes: fig|222.470.peg.3583

7. Cysteine Desulfhydrase, EC 4.4.1.28, 4.4.1.8, 4.4.1.1
   L-Cysteine + H2O => Ammonium + Hydrogen sulfide + Pyruvate  (cytoplasm)
   Genes: fig|222.470.peg.1925 or fig|222.470.peg.4770 or fig|222.470.peg.6110 or fig|222.470.peg.2054

8. Cysteine transaminase, EC 2.6.1.3, 2.6.1.1
   2-Oxoglutarate + L-Cysteine => L-Glutamate + Mercaptopyruvate  (cytoplasm)
   Genes: fig|222.470.peg.1440 or fig|222.470.peg.803 or fig|222.470.peg.5301 or fig|222.470.peg.4649 or fig|222.470.peg.4598 or fig|222.470.peg.4152 or fig|222.470.peg.5016 or fig|222.470.peg.22 or fig|222.470.peg.313 or fig|222.470.peg.313 or fig|222.470.peg.2387 or fig|222.470.peg.2043

9. 3-mercaptopyruvate sulfurtransferase, EC 2.8.1.2
   Hydrogen cyanide + Mercaptopyruvate => Thiocyanate + H+ + Pyruvate  (cytoplasm)
   Genes: fig|222.470.peg.3659

10. Phosphoadenylyl-sulfate reductase (glutaredoxin), EC 1.8.4.8
   Glutaredoxin (reduced) + 3'-Phosphoadenylyl sulfate => 2 H+ + Sulfite + Adenosine 3',5'-bisphosphate + Glutaredoxin (oxidized)  (cytoplasm)
   Genes: (fig|222.470.peg.3600 and fig|222.470.peg.2416) or (fig|222.470.peg.2466 and fig|222.470.peg.3600)

11. Serine O-acetyltransferase, EC 2.3.1.30
   L-Serine + Acetyl-CoA <=> O-Acetyl-L-serine + Coenzyme A  (cytoplasm)
   Genes: fig|222.470.peg.103

12. Alanyl aminopeptidase (cys-gly), EC 3.4.11.2, 3.4.13.18, 3.4.11.23, 3.4.11.1, 3.4.13.-
   Cys Gly + H2O => L-Cysteine + Glycine  (cytoplasm)
   Genes: fig|222.470.peg.3436 or fig|222.470.peg.3742 or fig|222.470.peg.5609 or fig|222.470.peg.4476

13. D-cysteine desulfhydrase, EC 4.4.1.15
   D-Cysteine + H2O => Ammonium + Hydrogen sulfide + Pyruvate  (cytoplasm)
   Genes: fig|222.470.peg.3505

Genes: fig|222.470.peg.1925, fig|222.470.peg.4770, fig|222.470.peg.6110, fig|222.470.peg.2054, fig|222.470.peg.3601, fig|222.470.peg.3602, fig|222.470.peg.103, fig|222.470.peg.3583, fig|222.470.peg.3600, fig|222.470.peg.3910, fig|222.470.peg.5755, fig|222.470.peg.2477, fig|222.470.peg.3659, fig|222.470.peg.3436, fig|222.470.peg.3742, fig|222.470.peg.5609, fig|222.470.peg.4476, fig|222.470.peg.2416, fig|222.470.peg.2466, fig|222.470.peg.3505, fig|222.470.peg.1440, fig|222.470.peg.803, fig|222.470.peg.5301, fig|222.470.peg.4649, fig|222.470.peg.4598, fig|222.470.peg.4152, fig|222.470.peg.5016, fig|222.470.peg.22, fig|222.470.peg.313, fig|222.470.peg.2387, fig|222.470.peg.2043